One subsystem of AGORA2 Enterococcus faecium EnGen0376, a genome-scale metabolic model of Enterococcus faecium EnGen0376, version 2.01: 166 reactions and 138 genes.

reaction | equation | compartment | EC | gene rule | PMID
Demand for ATP, Cytosolic | ATP + H2O => ADP + H+ + phosphate | cytosol | - | - | -
DNA replication | => DNA replication | cytosol | - | I576_RS06285 and unknown gene and I576_RS10515 and (gyrB or I576_RS03995) and I576_RS14090 and (I576_RS07595 or I576_RS04010 or WP_002321302.1 or ssb or I576_RS07590 or I576_RS07895 or WP_002301801.1 or WP_002305808.1) and (I576_RS14140 or dnaG) and (I576_RS04000 or WP_002303652.1) and (WP_002288411.1 or I576_RS13890) and (I576_RS08295 or I576_RS11580) and (I576_RS15965 or I576_RS11830) and I576_RS04495 and I576_RS13835 and I576_RS03985 and I576_RS14025 and (WP_002305297.1 or I576_RS14095) and unknown gene and I576_RS06260 and I576_RS13320 and I576_RS03980 and (I576_RS17765 or I576_RS11585) and I576_RS13840 and (I576_RS11260 or I576_RS07505 or I576_RS18340) | -
Protein biosynthesis | => Protein biosynthesis | cytosol | - | I576_RS13145 and I576_RS04305 and I576_RS13150 and I576_RS04325 and I576_RS04610 and unknown gene and I576_RS17035 and I576_RS06415 and I576_RS14865 and I576_RS04320 and I576_RS10350 and I576_RS06405 and I576_RS04260 and I576_RS04245 and I576_RS03975 and (I576_RS10635 or tilS) and I576_RS04025 and I576_RS04310 and I576_RS04270 and I576_RS04275 and I576_RS09405 and (I576_RS04315 or I576_RS04895 or I576_RS09940) and I576_RS09705 and I576_RS14815 and I576_RS14820 and I576_RS16410 and I576_RS06200 and I576_RS07465 and I576_RS08565 and I576_RS09700 and I576_RS10340 and I576_RS11600 and I576_RS16035 and I576_RS17045 and I576_RS09400 and I576_RS04295 and I576_RS13140 and I576_RS04225 and I576_RS18575 and I576_RS14615 and I576_RS04250 and I576_RS10765 and I576_RS04385 and I576_RS04345 and I576_RS04370 and I576_RS11190 and I576_RS04330 and I576_RS17040 and I576_RS10660 and I576_RS04015 and I576_RS11590 and I576_RS12870 and I576_RS13315 and I576_RS04435 and I576_RS04230 and I576_RS11595 and I576_RS04005 and I576_RS04285 and I576_RS04335 and I576_RS04265 and I576_RS17265 and (I576_RS17085 or I576_RS09955 or I576_RS11060) and I576_RS17260 and I576_RS11215 and I576_RS04765 and I576_RS04290 and I576_RS04280 and I576_RS04365 and I576_RS04340 and I576_RS10790 and I576_RS03905 and I576_RS06595 and (I576_RS07530 or I576_RS09945) and I576_RS04255 and I576_RS04375 and (WP_002287372.1 or I576_RS10525) and I576_RS04300 | -
RNA transcription | => RNA transcription | cytosol | - | I576_RS16875 and (I576_RS14135 or rpoD) and I576_RS10785 and (I576_RS07955 or I576_RS07680 or I576_RS09615) and unknown gene and I576_RS11270 and unknown gene and I576_RS09620 and (E6A31_RS12735 or I576_RS04490 or rnc) and (rnpA or I576_RS03970) and I576_RS13990 and I576_RS04380 and I576_RS16870 | -
Boundary reactions, cytosol, leaves the system: 2-(Hydroxymethyl)phenol; 4-Hydroxy-benzyl alcohol; 5-deoxyribose; Hydroquinone; Sodium; teichuronic acid (GlcA + GalNac, 45 repeating unit).
Boundary reactions, cytosol, both ways: 4,5-dihydroxy-2,3-pentanedione; Produced biomass; Peptidoglycan polymer (n-1 subunits).
Boundary reactions, extracellular space, both ways: 1,2-Diacyl-sn-glycerol (dioctadecanoyl, n-C18:0); 1,5-Diaminopentane; 2-Oxobutanoate; L-dopa; 4-Aminobutanoate; 4-Amino-5-hydroxymethyl-2-methylpyrimidine; 7-Aminoclonazepam; chenodeoxycholate; Acetate; Acetaldehyde; N-acetyl-D-glucosamine; (R)-Acetoin; Adenosine; Adenosylcobalamin; D-alanine; L-alanine; L-alanyl-L-aspartate; L-alanyl-L-glutamine; L-alanyl-L-glutamate; L-alanylglycine; L-alanyl-L-histidine; L-alanyl-L-leucine; L-alanyl-L-threonine; 7-Amino Nitrozepam; L-arabinose; Arabinotriose; Arbutin; L-arginine; Arsenobetaine; Biotin; calcium(2+); Cadmium; cellobiose; L-cysteinylglycine; Chloramphenicol; Choline; Cholate; Choline sulfate; Chloride; Carbon dioxide; Co2+; L-Carnitine; crotonobetaine; Cu2+; Clonazepam; deoxycholic acid; Gemcitabine; 2,2-Difluorodeoxyuridine; glycochenodeoxycholate; 1,4-Dihydroxy-2-naphthoate; Dopamine; 2-deoxy-D-ribose; Ethanol; Fe2+; Fe3+; Ferrichrome; Folate; Formate; D-Fructose; D-Galactose; galactitol; D-Glucosamine; gamma-butyrobetaine; glycocholate; D-glucose; L-glutamine; L-glutamate; Glycine; Glycyl-L-asparagine; Glycyl-L-aspartate; glycine betaine; Glycerol; Gly-Cys; Glycyl-L-glutamine; Glycyl-L-glutamate; Glycylleucine; Glycyl-L-methionine; Glycylphenylalanine; Glycylproline; Glycyl-L-tyrosine; proton; Water; Hg2+; L-histidine; Hypoxanthine; L-isoleucine; potassium; Kestose (2 fru, 1 glc inulin-type fructo-oligosaccharide); Kestopentaose (4 fru, 1 glc inulin-type fructo-oligosaccharide); Kestotetraose (3 fru, 1 glc inulin-type fructo-oligosaccharide); D-lactate; L-lactate; Lactulose; Lactose; L-leucine; L-lysine; Maltose; Maltohexaose; maltotriose; D-Mannose; mannotriose (beta-1,4); D-Methionine; L-methionine; L-methionyl-L-alanine; L-methionine-R-sulfoxide; L-Methionine Sulfoxide; magnesium; Mn2+; D-Mannitol; Menaquinone 7; Menaquinone 8; Sodium; Nicotinate; Nitrosochloramphenicol; Ammonium; Nitrite; Nitrazepam, Benzalin, Neozepam; O2; Ornithine; Lead; Protoheme; hydrogenphosphate; (R)-Pantothenate; L-proline; Putrescine; Ubiquinone-8; D-ribose; Riboflavin; Salicin; D-glucitol; D-serine; L-serine; Siroheme; sulfate; Spermidine; Stachyose; Succinate; Sucrose; Taurine; taurocholate; taurochenodeoxycholate; Taurodeoxycholic acid; Thiamin; L-threonine; Trehalose; L-tryptophan; Tyramine; L-tyrosine; uracil; L-valine.
Boundary reactions, extracellular space, both ways: Xanthine; aldehydo-D-xylose; Zinc.

Subsystem: Exchange/demand reaction